Vitamin B12 metabolism in Holdemania filiformis
Subsystem of Holdemania_filiformis_VPI_J1_31B_1_DSM_12042 (opencobra/cobratoolbox), a genome-scale metabolic model of Holdemania filiformis. It holds 4 reactions and 2 genes.

1. Cobinamide adenyltransferase (CBIAT), EC 2.5.1.17
   H+ + ATP + Cobinamide <=> triphosphate(5-) + Adenosyl cobinamide  (cytosol)
   Genes: 545696.5.peg.433

2. cob(I)alamin adenosyltransferase (CBLAT), EC 2.5.1.17
   H+ + ATP + Cob(I)alamin <=> triphosphate(5-) + Adenosylcobalamin  (cytosol)
   Genes: 545696.5.peg.433

3. cob(I)yrinic acid a,c-diamide adenosyltransferase (CYRDAAT), EC 2.5.1.17
   H+ + ATP + Cob(I)yrinate a,c diamide => triphosphate(5-) + Adenosyl cobyrinate diamide  (cytosol)
   Genes: 545696.5.peg.433

4. sirohydrochlorin cobaltochelatase, irreversible (SHCHCC2)
   Co2+ + sirohydrochlorin => H+ + cobalt-precorrin 2  (cytosol)
   Genes: 545696.5.peg.1836

Genes: 545696.5.peg.433, 545696.5.peg.1836